Cardiolipin Biosynthesis CL(18:2(9Z,12Z)/22:6(4Z,7Z,10Z,13Z,16Z,19Z)/18:0/22:5(7Z,10Z,13Z,16Z,19Z)) (SMP0342753)

Organism: Mus musculus
Category: Metabolite Pathway / Metabolic

Summary:
Cardiolipin (CL) is an important component of the inner mitochondrial membrane where it constitutes about 20% of the total lipid composition. It is essential for the optimal function of numerous enzymes that are involved in mitochondrial energy metabolism (Wikipedia). Cardiolipin biosynthesis occurs mainly in the mitochondria, but there also exists an alternative synthesis route for CDP-diacylglycerol that takes place in the endoplasmic reticulum. This second route may supplement this pathway. All membrane-localized enzymes are coloured dark green in the image. First, dihydroxyacetone phosphate (or glycerone phosphate) from glycolysis is used by the cytosolic enzyme glycerol-3-phosphate dehydrogenase [NAD(+)] to synthesize sn-glycerol 3-phosphate. Second, the mitochondrial outer membrane enzyme glycerol-3-phosphate acyltransferase esterifies an acyl-group to the sn-1 position of sn-glycerol 3-phosphate to form 1-acyl-sn-glycerol 3-phosphate (lysophosphatidic acid or LPA). Third, the enzyme 1-acyl-sn-glycerol-3-phosphate acyltransferase converts LPA into phosphatidic acid (PA or 1,2-diacyl-sn-glycerol 3-phosphate) by esterifying an acyl-group to the sn-2 position of the glycerol backbone. PA is then transferred to the inner mitochondrial membrane to continue cardiolipin synthesis. Fourth, magnesium-dependent phosphatidate cytidylyltransferase catalyzes the conversion of PA into CDP-diacylglycerol. Fifth, CDP-diacylglycerol--glycerol-3-phosphate 3-phosphatidyltransferase synthesizes phosphatidylglycerophosphate (PGP). Sixth, phosphatidylglycerophosphatase and protein-tyrosine phosphatase dephosphorylates PGP to form phosphatidylglycerol (PG). Last, cardiolipin synthase catalyzes the synthesis of cardiolipin by transferring a phosphatidyl group from a second CDP-diacylglycerol to PG. It requires a divalent metal cation cofactor.

References:
PMID 3027100, PMID 3755721, PMID 3015943, PMID 1721057, PMID 16682971, PMID 16141072